A KEGG organism pathway
Organism: Alteromonas sp. RW2A1 (Prokaryotes > Bacteria > other Gammaproteobacteria > Alteromonas)
Genes are placed on KEGG's reference pathway by orthology. The organism may not use every step.

Reaction sequence 1
(1) 3-Phospho-D-glycerate => 3-Phosphonooxypyruvate. 3-Phospho-D-glycerate + NAD+ <=> 3-Phosphonooxypyruvate + NADH + H+ (R01513, EC 1.1.1.95). Catalysed by D-3-phosphoglycerate dehydrogenase / 2-oxoglutarate reductase: BM528_13765.
(2) 3-Phosphonooxypyruvate => O-Phospho-L-serine. O-Phospho-L-serine + 2-Oxoglutarate <=> 3-Phosphonooxypyruvate + L-Glutamate (R04173, EC 2.6.1.52). Catalysed by phosphoserine aminotransferase: BM528_05395.
(3) O-Phospho-L-serine => L-Serine. O-Phospho-L-serine + H2O <=> L-Serine + Orthophosphate (R00582, EC 3.1.3.3). Catalysed by phosphoserine phosphatase: BM528_12290.

Reaction sequence 2 (genes listed for only part of it)
(1) Glycine => L-Serine. 5,10-Methylenetetrahydrofolate + Glycine + H2O <=> Tetrahydrofolate + L-Serine (R00945, EC 2.1.2.1). Catalysed by glycine hydroxymethyltransferase: glyA (BM528_12260).
(2) L-Serine => Hydroxypyruvate. L-Serine + Glyoxylate <=> Hydroxypyruvate + Glycine (R00588, EC 2.6.1.45). Catalysed by alanine-glyoxylate transaminase / serine-glyoxylate transaminase / serine-pyruvate transaminase: BM528_04655.
(3) Hydroxypyruvate => D-Glycerate. D-Glycerate + NAD+ <=> Hydroxypyruvate + NADH + H+ (R01388, EC 1.1.1.29). Catalysed by glycerate dehydrogenase: BM528_17765.
(4) D-Glycerate => 2-Phospho-D-glycerate. Reaction R08572. No gene is listed for this step.
(5) 2-Phospho-D-glycerate <=> Phosphoenolpyruvate. 2-Phospho-D-glycerate <=> Phosphoenolpyruvate + H2O (R00658, EC 4.2.1.11). Catalysed by enolase 1/2/3: BM528_04155.
(6) Phosphoenolpyruvate => Oxaloacetate. Orthophosphate + Oxaloacetate <=> H2O + Phosphoenolpyruvate + CO2 (R00345, EC 4.1.1.31). Catalysed by phosphoenolpyruvate carboxylase: BM528_15475.
(7) Oxaloacetate => (S)-Malate. (S)-Malate + NAD+ <=> Oxaloacetate + NADH + H+ (R00342, EC 1.1.1.37). Catalysed by malate dehydrogenase: BM528_15485.
(8) (S)-Malate => L-Malyl-CoA. Reaction R01256. No gene is listed for this step.
(9) L-Malyl-CoA => Glyoxylate. Reaction R00473. No gene is listed for this step.
(10) Glyoxylate => Glycine. Reaction R00588 (BM528_04655), as in step 2 of reaction sequence 2.

Further reactions
Acetate <=> Acetyl phosphate. ATP + Acetate <=> ADP + Acetyl phosphate (R00315, EC 2.7.2.1). Catalysed by acetate kinase: BM528_07380.
Acetyl phosphate <=> Acetyl-CoA. Acetyl-CoA + Orthophosphate <=> CoA + Acetyl phosphate (R00230, EC 2.3.1.8). Catalysed by phosphate acetyltransferase: BM528_07375.
Acetate <=> Acetyl-CoA. ATP + Acetate + CoA <=> AMP + Diphosphate + Acetyl-CoA (R00235, EC 6.2.1.1). Catalysed by acetyl-CoA synthetase: BM528_15600.
(2R)-3-Sulfolactate => 3-Sulfopyruvate. (2R)-3-Sulfolactate + NAD+ <=> 3-Sulfopyruvate + NADH + H+ (R07136, EC 1.1.1.37). Catalysed by malate dehydrogenase: BM528_15485.
Glycerone phosphate <=> D-Fructose 1,6-bisphosphate. D-Fructose 1,6-bisphosphate <=> Glycerone phosphate + D-Glyceraldehyde 3-phosphate (R01068, EC 4.1.2.13). Catalysed by fructose-bisphosphate aldolase, class I: BM528_03920.
D-Fructose 1,6-bisphosphate => D-Fructose 6-phosphate. D-Fructose 1,6-bisphosphate + H2O <=> D-Fructose 6-phosphate + Orthophosphate (R00762, EC 3.1.3.11). Catalysed by fructose-1,6-bisphosphatase I: BM528_01005.
D-Fructose 6-phosphate => D-Fructose 1,6-bisphosphate. ATP + D-Fructose 6-phosphate <=> ADP + D-Fructose 1,6-bisphosphate (R00756, EC 2.7.1.11). Catalysed by 6-phosphofructokinase 1: BM528_10085.
L-Serine => 5,10-Methylenetetrahydromethanopterin. L-Serine + 5,6,7,8-Tetrahydromethanopterin <=> 5,10-Methylenetetrahydromethanopterin + Glycine + H2O (R09099, EC 2.1.2.1). Catalysed by glycine hydroxymethyltransferase: glyA.
2-Phospho-D-glycerate <=> 3-Phospho-D-glycerate (R01518, EC 5.4.2.11). Catalysed by 2,3-bisphosphoglycerate-dependent phosphoglycerate mutase: gpmA (BM528_01810).
Pyruvate => Phosphoenolpyruvate. ATP + Pyruvate + H2O <=> AMP + Phosphoenolpyruvate + Orthophosphate (R00199, EC 2.7.9.2). Catalysed by pyruvate, water dikinase: BM528_06275.
Methylamine => Formaldehyde. Methylamine + H2O + 2 Amicyanin <=> Formaldehyde + Ammonia + 2 Reduced amicyanin + 2 H+ (R00606, EC 1.4.9.1). Catalysed by quinohemoprotein amine dehydrogenase: BM528_03615.
S-(Hydroxymethyl)glutathione => S-Formylglutathione. S-(Hydroxymethyl)glutathione + NAD+ <=> S-Formylglutathione + NADH + H+ (R06983, EC 1.1.1.284). Catalysed by S-(hydroxymethyl)glutathione dehydrogenase / alcohol dehydrogenase: BM528_14200.
S-Formylglutathione => Formate. S-Formylglutathione + H2O <=> Formate + Glutathione (R00527, EC 3.1.2.12). Catalysed by S-formylglutathione hydrolase: BM528_15215.

This pathway is Methane metabolism - Alteromonas sp. RW2A1.
KEGG pathway altr00680
Class: Metabolism > Energy metabolism

Modules complete in this genome
Serine biosynthesis, glycerate-3P => serine (M00020)
